Cardiolipin Biosynthesis CL(18:1(11Z)/18:1(9Z)/22:5(7Z,10Z,13Z,16Z,19Z)/18:1(11Z)) (SMP0094125, PW095146)

Organism: Rattus norvegicus
Category: Metabolic

Summary:
Cardiolipin (CL) is an important component of the inner mitochondrial membrane where it constitutes about 20% of the total lipid composition. It is essential for the optimal function of numerous enzymes that are involved in mitochondrial energy metabolism (Wikipedia). Cardiolipin biosynthesis occurs mainly in the mitochondria, but there also exists an alternative synthesis route for CDP-diacylglycerol that takes place in the endoplasmic reticulum. This second route may supplement this pathway. All membrane-localized enzymes are coloured dark green in the image. First, dihydroxyacetone phosphate (or glycerone phosphate) from glycolysis is used by the cytosolic enzyme glycerol-3-phosphate dehydrogenase [NAD(+)] to synthesize sn-glycerol 3-phosphate. Second, the mitochondrial outer membrane enzyme glycerol-3-phosphate acyltransferase esterifies an acyl-group to the sn-1 position of sn-glycerol 3-phosphate to form 1-acyl-sn-glycerol 3-phosphate (lysophosphatidic acid or LPA). Third, the enzyme 1-acyl-sn-glycerol-3-phosphate acyltransferase converts LPA into phosphatidic acid (PA or 1,2-diacyl-sn-glycerol 3-phosphate) by esterifying an acyl-group to the sn-2 position of the glycerol backbone. PA is then transferred to the inner mitochondrial membrane to continue cardiolipin synthesis. Fourth, magnesium-dependent phosphatidate cytidylyltransferase catalyzes the conversion of PA into CDP-diacylglycerol. Fifth, CDP-diacylglycerol--glycerol-3-phosphate 3-phosphatidyltransferase synthesizes phosphatidylglycerophosphate (PGP). Sixth, phosphatidylglycerophosphatase and protein-tyrosine phosphatase dephosphorylates PGP to form phosphatidylglycerol (PG). Last, cardiolipin synthase catalyzes the synthesis of cardiolipin by transferring a phosphatidyl group from a second CDP-diacylglycerol to PG. It requires a divalent metal cation cofactor.

Proteins:
Phosphatidate cytidylyltransferase (Cds2, G3V8W2); Phosphatidylglycerophosphatase and protein-tyrosine phosphatase 1 (Ptpmt1, G3V7B6); CDP-diacylglycerol--glycerol-3-phosphate 3-phosphatidyltransferase (Pgs1, D4A5W8); Cardiolipin synthase (CMP-forming) (Crls1, Q5U2V5); Glycerol-3-phosphate dehydrogenase [NAD(+)] (Gpd1l, D3ZAP9); Glycerol-3-phosphate acyltransferase 2, mitochondrial (Gpat2, D3ZI76); 1-acylglycerol-3-phosphate O-acyltransferase 1

Metabolites:
CDP-DG(18:1(11Z)/18:1(9Z)); CDP-DG(22:5(7Z,10Z,13Z,16Z,19Z)/18:1(11Z)); CL(18:1(11Z)/18:1(9Z)/22:5(7Z,10Z,13Z,16Z,19Z)/18:1(11Z)); Coenzyme A; Cytidine monophosphate; Cytidine triphosphate; Dihydroxyacetone phosphate; Glycerol 3-phosphate; Hydrogen Ion; LPA(18:1(11Z)/0:0); NAD; NADH; Oleoyl-CoA; PA(18:1(11Z)/18:1(9Z)); PG(18:1(11Z)/18:1(9Z)); PGP(18:1(11Z)/18:1(9Z)); Phosphate; Pyrophosphate; Water; cis-Vaccenoyl-CoA

Reactions:
1. NADH + Dihydroxyacetone phosphate + Hydrogen Ion => NAD + Glycerol 3-phosphate; catalysed by Glycerol-3-phosphate dehydrogenase [NAD(+)], cytoplasmic (Gpd1l)
2. Glycerol 3-phosphate + cis-Vaccenoyl-CoA => Coenzyme A + LPA(18:1(11Z)/0:0); catalysed by Glycerol-3-phosphate acyltransferase 2, mitochondrial (Gpat2)
3. Oleoyl-CoA + LPA(18:1(11Z)/0:0) => Coenzyme A + PA(18:1(11Z)/18:1(9Z)); catalysed by 1-acylglycerol-3-phosphate O-acyltransferase 1
4. Transport: PA(18:1(11Z)/18:1(9Z)) [Mitochondrial Outer Membrane] => PA(18:1(11Z)/18:1(9Z)) [Mitochondrial Inner Membrane]
5. Cytidine triphosphate + PA(18:1(11Z)/18:1(9Z)) => CDP-DG(18:1(11Z)/18:1(9Z)) + Pyrophosphate; catalysed by Phosphatidate cytidylyltransferase (Cds2); EC 2.7.7.41
6. CDP-DG(18:1(11Z)/18:1(9Z)) + Glycerol 3-phosphate => Cytidine monophosphate + PGP(18:1(11Z)/18:1(9Z)); catalysed by CDP-diacylglycerol--glycerol-3-phosphate 3-phosphatidyltransferase (Pgs1); EC 2.7.8.5
7. PGP(18:1(11Z)/18:1(9Z)) + Water => PG(18:1(11Z)/18:1(9Z)) + Phosphate; catalysed by Phosphatidylglycerophosphatase and protein-tyrosine phosphatase 1 (Ptpmt1)
8. CDP-DG(22:5(7Z,10Z,13Z,16Z,19Z)/18:1(11Z)) + PG(18:1(11Z)/18:1(9Z)) => Cytidine monophosphate + CL(18:1(11Z)/18:1(9Z)/22:5(7Z,10Z,13Z,16Z,19Z)/18:1(11Z)); catalysed by Cardiolipin synthase (CMP-forming) (Crls1)

Linked pathways:
Glycolysis via Dihydroxyacetone phosphate